Pathway: Fatty acid metabolism - Nocardioides piscis
KEGG pathway npi01212
Organism: Nocardioides piscis (Prokaryotes > Bacteria > Actinomycetota > Nocardioides)
Projected from a reference pathway through KEGG orthologs, so not all of it need apply to this organism.
Class: Pathway map

## beta-Oxidation (module M00087, complete in this genome)
1) Palmitoyl-CoA => trans-Hexadec-2-enoyl-CoA. Palmitoyl-CoA + FAD <=> trans-Hexadec-2-enoyl-CoA + FADH2 (R01279, EC 1.3.3.6, 1.3.8.7, 1.3.8.8). Catalysed by acyl-CoA oxidase: G7071_03010; acyl-CoA dehydrogenase: G7071_05885, G7071_10820, G7071_15185; long-chain-acyl-CoA dehydrogenase: G7071_08575.
2) trans-Hexadec-2-enoyl-CoA <=> (S)-3-Hydroxyhexadecanoyl-CoA. (S)-3-Hydroxyhexadecanoyl-CoA <=> trans-Hexadec-2-enoyl-CoA + H2O (R04738, EC 4.2.1.17). Catalysed by enoyl-CoA hydratase: G7071_09575, G7071_11445; 3-hydroxyacyl-CoA dehydrogenase / enoyl-CoA hydratase / 3-hydroxybutyryl-CoA epimerase: G7071_05830.
3) (S)-3-Hydroxyhexadecanoyl-CoA <=> 3-Oxopalmitoyl-CoA. (S)-3-Hydroxyhexadecanoyl-CoA + NAD+ <=> 3-Oxopalmitoyl-CoA + NADH + H+ (R04737, EC 1.1.1.35). Catalysed by 3-hydroxyacyl-CoA dehydrogenase / enoyl-CoA hydratase / 3-hydroxybutyryl-CoA epimerase: G7071_05830.
4) 3-Oxopalmitoyl-CoA <=> Tetradecanoyl-CoA + Acetyl-CoA. Tetradecanoyl-CoA + Acetyl-CoA <=> CoA + 3-Oxopalmitoyl-CoA (R03991, EC 2.3.1.16). Catalysed by acetyl-CoA acyltransferase: G7071_13960.
5) Tetradecanoyl-CoA => trans-Tetradec-2-enoyl-CoA. Tetradecanoyl-CoA + FAD <=> trans-Tetradec-2-enoyl-CoA + FADH2 (R03990, EC 1.3.3.6, 1.3.8.7, 1.3.8.8). Catalysed by acyl-CoA oxidase: G7071_03010; acyl-CoA dehydrogenase: G7071_05885, G7071_10820, G7071_15185; long-chain-acyl-CoA dehydrogenase: G7071_08575.
6) trans-Tetradec-2-enoyl-CoA <=> (S)-3-Hydroxytetradecanoyl-CoA. (S)-3-Hydroxytetradecanoyl-CoA <=> trans-Tetradec-2-enoyl-CoA + H2O (R04740, EC 4.2.1.17). Catalysed by enoyl-CoA hydratase: G7071_09575, G7071_11445; 3-hydroxyacyl-CoA dehydrogenase / enoyl-CoA hydratase / 3-hydroxybutyryl-CoA epimerase: G7071_05830.
7) (S)-3-Hydroxytetradecanoyl-CoA <=> 3-Oxotetradecanoyl-CoA. (S)-3-Hydroxytetradecanoyl-CoA + NAD+ <=> 3-Oxotetradecanoyl-CoA + NADH (R04739, EC 1.1.1.35). Catalysed by 3-hydroxyacyl-CoA dehydrogenase / enoyl-CoA hydratase / 3-hydroxybutyryl-CoA epimerase: G7071_05830.
8) 3-Oxotetradecanoyl-CoA <=> Lauroyl-CoA + Acetyl-CoA. Lauroyl-CoA + Acetyl-CoA <=> CoA + 3-Oxotetradecanoyl-CoA (R03858, EC 2.3.1.16). Catalysed by acetyl-CoA acyltransferase: G7071_13960.
9) Lauroyl-CoA => 2-trans-Dodecenoyl-CoA. Lauroyl-CoA + FAD <=> 2-trans-Dodecenoyl-CoA + FADH2 (R03857, EC 1.3.3.6, 1.3.8.7, 1.3.8.8). Catalysed by acyl-CoA oxidase: G7071_03010; acyl-CoA dehydrogenase: G7071_05885, G7071_10820, G7071_15185; long-chain-acyl-CoA dehydrogenase: G7071_08575.
10) 2-trans-Dodecenoyl-CoA <=> (S)-3-Hydroxydodecanoyl-CoA. (S)-3-Hydroxydodecanoyl-CoA <=> 2-trans-Dodecenoyl-CoA + H2O (R04170, EC 4.2.1.17). Catalysed by enoyl-CoA hydratase: G7071_09575, G7071_11445; 3-hydroxyacyl-CoA dehydrogenase / enoyl-CoA hydratase / 3-hydroxybutyryl-CoA epimerase: G7071_05830.
11) (S)-3-Hydroxydodecanoyl-CoA <=> 3-Oxododecanoyl-CoA. (S)-3-Hydroxydodecanoyl-CoA + NAD+ <=> 3-Oxododecanoyl-CoA + NADH + H+ (R04741, EC 1.1.1.35). Catalysed by 3-hydroxyacyl-CoA dehydrogenase / enoyl-CoA hydratase / 3-hydroxybutyryl-CoA epimerase: G7071_05830.
12) 3-Oxododecanoyl-CoA <=> Decanoyl-CoA + Acetyl-CoA. Decanoyl-CoA + Acetyl-CoA <=> CoA + 3-Oxododecanoyl-CoA (R04742, EC 2.3.1.16). Catalysed by acetyl-CoA acyltransferase: G7071_13960.
13) Decanoyl-CoA => trans-Dec-2-enoyl-CoA. Decanoyl-CoA + FAD <=> trans-Dec-2-enoyl-CoA + FADH2 (R04754, EC 1.3.3.6, 1.3.8.7, 1.3.8.8). Catalysed by acyl-CoA oxidase: G7071_03010; acyl-CoA dehydrogenase: G7071_05885, G7071_10820, G7071_15185; long-chain-acyl-CoA dehydrogenase: G7071_08575.
14) trans-Dec-2-enoyl-CoA <=> (S)-Hydroxydecanoyl-CoA. (S)-Hydroxydecanoyl-CoA <=> trans-Dec-2-enoyl-CoA + H2O (R04744, EC 4.2.1.17). Catalysed by enoyl-CoA hydratase: G7071_09575, G7071_11445; 3-hydroxyacyl-CoA dehydrogenase / enoyl-CoA hydratase / 3-hydroxybutyryl-CoA epimerase: G7071_05830.
15) (S)-Hydroxydecanoyl-CoA <=> 3-Oxodecanoyl-CoA. Reaction R04743. No gene is listed for this step.
16) 3-Oxodecanoyl-CoA <=> Octanoyl-CoA + Acetyl-CoA. Octanoyl-CoA + Acetyl-CoA <=> CoA + 3-Oxodecanoyl-CoA (R03778, EC 2.3.1.16). Catalysed by acetyl-CoA acyltransferase: G7071_13960.
17) Octanoyl-CoA => trans-Oct-2-enoyl-CoA. Octanoyl-CoA + FAD <=> trans-Oct-2-enoyl-CoA + FADH2 (R03777, EC 1.3.3.6, 1.3.8.7, 1.3.8.8). Catalysed by acyl-CoA oxidase: G7071_03010; acyl-CoA dehydrogenase: G7071_05885, G7071_10820, G7071_15185; long-chain-acyl-CoA dehydrogenase: G7071_08575.
18) trans-Oct-2-enoyl-CoA <=> (S)-3-Hydroxyoctanoyl-CoA. (S)-3-Hydroxyoctanoyl-CoA <=> trans-Oct-2-enoyl-CoA + H2O (R04746, EC 4.2.1.17). Catalysed by enoyl-CoA hydratase: G7071_09575, G7071_11445; 3-hydroxyacyl-CoA dehydrogenase / enoyl-CoA hydratase / 3-hydroxybutyryl-CoA epimerase: G7071_05830.
19) (S)-3-Hydroxyoctanoyl-CoA <=> 3-Oxooctanoyl-CoA. (S)-3-Hydroxyoctanoyl-CoA + NAD+ <=> 3-Oxooctanoyl-CoA + NADH + H+ (R04745, EC 1.1.1.35). Catalysed by 3-hydroxyacyl-CoA dehydrogenase / enoyl-CoA hydratase / 3-hydroxybutyryl-CoA epimerase: G7071_05830.
20) 3-Oxooctanoyl-CoA <=> Hexanoyl-CoA + Acetyl-CoA. Hexanoyl-CoA + Acetyl-CoA <=> CoA + 3-Oxooctanoyl-CoA (R04747, EC 2.3.1.16). Catalysed by acetyl-CoA acyltransferase: G7071_13960.
21) Hexanoyl-CoA => trans-Hex-2-enoyl-CoA. Hexanoyl-CoA + FAD <=> trans-Hex-2-enoyl-CoA + FADH2 (R04751, EC 1.3.3.6, 1.3.8.7, 1.3.8.8). Catalysed by acyl-CoA oxidase: G7071_03010; acyl-CoA dehydrogenase: G7071_05885, G7071_10820, G7071_15185; long-chain-acyl-CoA dehydrogenase: G7071_08575.
22) trans-Hex-2-enoyl-CoA <=> (S)-Hydroxyhexanoyl-CoA. (S)-Hydroxyhexanoyl-CoA <=> trans-Hex-2-enoyl-CoA + H2O (R04749, EC 4.2.1.17). Catalysed by enoyl-CoA hydratase: G7071_09575, G7071_11445; 3-hydroxyacyl-CoA dehydrogenase / enoyl-CoA hydratase / 3-hydroxybutyryl-CoA epimerase: G7071_05830.
23) (S)-Hydroxyhexanoyl-CoA <=> 3-Oxohexanoyl-CoA. (S)-Hydroxyhexanoyl-CoA + NAD+ <=> 3-Oxohexanoyl-CoA + NADH + H+ (R04748, EC 1.1.1.35). Catalysed by 3-hydroxyacyl-CoA dehydrogenase / enoyl-CoA hydratase / 3-hydroxybutyryl-CoA epimerase: G7071_05830.
24) 3-Oxohexanoyl-CoA <=> Butanoyl-CoA + Acetyl-CoA. Acetyl-CoA + Butanoyl-CoA <=> CoA + 3-Oxohexanoyl-CoA (R01177, EC 2.3.1.16, 2.3.1.9). Catalysed by acetyl-CoA C-acetyltransferase: G7071_05825, G7071_11255, G7071_12395, G7071_12610, G7071_12850, G7071_12970, G7071_13990, G7071_15765, G7071_15775, G7071_15885, G7071_18475; acetyl-CoA acyltransferase: G7071_13960.
25) Butanoyl-CoA <=> Crotonoyl-CoA. Butanoyl-CoA + FAD <=> FADH2 + Crotonoyl-CoA (R01175, EC 1.3.3.6, 1.3.8.7). Catalysed by acyl-CoA oxidase: G7071_03010; acyl-CoA dehydrogenase: G7071_05885, G7071_10820, G7071_15185.
26) Crotonoyl-CoA <=> (S)-3-Hydroxybutanoyl-CoA. (S)-3-Hydroxybutanoyl-CoA <=> Crotonoyl-CoA + H2O (R03026, EC 4.2.1.17). Catalysed by enoyl-CoA hydratase: G7071_09575, G7071_11445; 3-hydroxyacyl-CoA dehydrogenase / enoyl-CoA hydratase / 3-hydroxybutyryl-CoA epimerase: G7071_05830.
27) (S)-3-Hydroxybutanoyl-CoA <=> Acetoacetyl-CoA. (S)-3-Hydroxybutanoyl-CoA + NAD+ <=> Acetoacetyl-CoA + NADH + H+ (R01975, EC 1.1.1.35). Catalysed by 3-hydroxyacyl-CoA dehydrogenase / enoyl-CoA hydratase / 3-hydroxybutyryl-CoA epimerase: G7071_05830.
28) Acetoacetyl-CoA <=> Acetyl-CoA. 2 Acetyl-CoA <=> CoA + Acetoacetyl-CoA (R00238, EC 2.3.1.16, 2.3.1.9). Catalysed by acetyl-CoA C-acetyltransferase: G7071_05825, G7071_11255, G7071_12395, G7071_12610, G7071_12850, G7071_12970, G7071_13990, G7071_15765, G7071_15775, G7071_15885, G7071_18475; acetyl-CoA acyltransferase: G7071_13960.

## Fatty acid biosynthesis, initiation (module M00082, partly present)
1) Acetyl-CoA => Malonyl-CoA. ATP + Acetyl-CoA + HCO3- <=> ADP + Orthophosphate + Malonyl-CoA (R00742, EC 6.4.1.2). Catalysed by acetyl-CoA/propionyl-CoA/long-chain acyl-CoA carboxylase, biotin carboxylase, biotin carboxyl carrier protein: G7071_04820, G7071_09010; acetyl-CoA/propionyl-CoA carboxylase carboxyl transferase subunit: G7071_12035.
2) Malonyl-CoA => Malonyl-[acyl-carrier protein]. Reaction R01626. No gene is listed for this step.
3) From the substrate of step 1: Acetyl-CoA => Acetyl-[acyl-carrier protein]. Reaction R01624. No gene is listed for this step.
4) Acetyl-[acyl-carrier protein] + Malonyl-[acyl-carrier protein] => Acetoacetyl-[acp]. Acetyl-[acyl-carrier protein] + Malonyl-[acyl-carrier protein] <=> Acetoacetyl-[acp] + CO2 + Acyl-carrier protein (R04355, EC 2.3.1.179). Catalysed by 3-oxoacyl-[acyl-carrier-protein] synthase II: fabF (G7071_12040).
* Alternative to steps 3-4: Acetyl-CoA + Malonyl-[acyl-carrier protein] => Acetoacetyl-[acp]. Acetyl-CoA + Malonyl-[acyl-carrier protein] <=> Acetoacetyl-[acp] + CoA + CO2 (R10707, EC 2.3.1.180). Catalysed by 3-oxoacyl-[acyl-carrier-protein] synthase III: G7071_12050.

## Further reactions
* Acetoacetyl-[acp] => (3R)-3-Hydroxybutanoyl-[acyl-carrier protein]. (3R)-3-Hydroxybutanoyl-[acyl-carrier protein] + NADP+ <=> Acetoacetyl-[acp] + NADPH + H+ (R04533, EC 1.1.1.100). Catalysed by 3-oxoacyl-[acyl-carrier protein] reductase: G7071_00170, G7071_13985, G7071_15285, G7071_15895.
* Butyryl-[acp] + Malonyl-[acyl-carrier protein] => 3-Oxohexanoyl-[acp]. Butyryl-[acp] + Malonyl-[acyl-carrier protein] <=> 3-Oxohexanoyl-[acp] + CO2 + Acyl-carrier protein (R04952, EC 2.3.1.179). Catalysed by 3-oxoacyl-[acyl-carrier-protein] synthase II: fabF.
* 3-Oxohexanoyl-[acp] => (3R)-3-Hydroxyhexanoyl-[acyl-carrier protein]. (3R)-3-Hydroxyhexanoyl-[acyl-carrier protein] + NADP+ <=> 3-Oxohexanoyl-[acp] + NADPH + H+ (R04953, EC 1.1.1.100). Catalysed by 3-oxoacyl-[acyl-carrier protein] reductase: G7071_00170, G7071_13985, G7071_15285, G7071_15895.
* Hexanoyl-[acp] + Malonyl-[acyl-carrier protein] => 3-Oxooctanoyl-[acp]. Hexanoyl-[acp] + Malonyl-[acyl-carrier protein] <=> 3-Oxooctanoyl-[acp] + CO2 + Acyl-carrier protein (R04957, EC 2.3.1.179). Catalysed by 3-oxoacyl-[acyl-carrier-protein] synthase II: fabF.
* 3-Oxooctanoyl-[acp] => (3R)-3-Hydroxyoctanoyl-[acyl-carrier protein]. (3R)-3-Hydroxyoctanoyl-[acyl-carrier protein] + NADP+ <=> 3-Oxooctanoyl-[acp] + NADPH + H+ (R04536, EC 1.1.1.100). Catalysed by 3-oxoacyl-[acyl-carrier protein] reductase: G7071_00170, G7071_13985, G7071_15285, G7071_15895.
* Octanoyl-[acp] + Malonyl-[acyl-carrier protein] => 3-Oxodecanoyl-[acp]. Octanoyl-[acp] + Malonyl-[acyl-carrier protein] <=> 3-Oxodecanoyl-[acp] + CO2 + Acyl-carrier protein (R04960, EC 2.3.1.179). Catalysed by 3-oxoacyl-[acyl-carrier-protein] synthase II: fabF.
* 3-Oxodecanoyl-[acp] => (3R)-3-Hydroxydecanoyl-[acyl-carrier protein]. (3R)-3-Hydroxydecanoyl-[acyl-carrier protein] + NADP+ <=> 3-Oxodecanoyl-[acp] + NADPH (R04534, EC 1.1.1.100). Catalysed by 3-oxoacyl-[acyl-carrier protein] reductase: G7071_00170, G7071_13985, G7071_15285, G7071_15895.
* Decanoyl-[acp] + Malonyl-[acyl-carrier protein] => 3-Oxododecanoyl-[acp]. Decanoyl-[acp] + Malonyl-[acyl-carrier protein] <=> 3-Oxododecanoyl-[acp] + CO2 + Acyl-carrier protein (R04963, EC 2.3.1.179). Catalysed by 3-oxoacyl-[acyl-carrier-protein] synthase II: fabF.
* 3-Oxododecanoyl-[acp] => (3R)-3-Hydroxydodecanoyl-[acyl-carrier protein]. (3R)-3-Hydroxydodecanoyl-[acyl-carrier protein] + NADP+ <=> 3-Oxododecanoyl-[acp] + NADPH + H+ (R04964, EC 1.1.1.100). Catalysed by 3-oxoacyl-[acyl-carrier protein] reductase: G7071_00170, G7071_13985, G7071_15285, G7071_15895.
* Dodecanoyl-[acyl-carrier protein] + Malonyl-[acyl-carrier protein] => 3-Oxotetradecanoyl-[acp]. Dodecanoyl-[acyl-carrier protein] + Malonyl-[acyl-carrier protein] <=> 3-Oxotetradecanoyl-[acp] + CO2 + Acyl-carrier protein (R04726, EC 2.3.1.179). Catalysed by 3-oxoacyl-[acyl-carrier-protein] synthase II: fabF.
* 3-Oxotetradecanoyl-[acp] => (3R)-3-Hydroxytetradecanoyl-[acyl-carrier protein]. (3R)-3-Hydroxytetradecanoyl-[acyl-carrier protein] + NADP+ <=> 3-Oxotetradecanoyl-[acp] + NADPH + H+ (R04566, EC 1.1.1.100). Catalysed by 3-oxoacyl-[acyl-carrier protein] reductase: G7071_00170, G7071_13985, G7071_15285, G7071_15895.
* Tetradecanoyl-[acp] + Malonyl-[acyl-carrier protein] => 3-Oxohexadecanoyl-[acp]. Tetradecanoyl-[acp] + Malonyl-[acyl-carrier protein] <=> 3-Oxohexadecanoyl-[acp] + CO2 + Acyl-carrier protein (R04968, EC 2.3.1.179). Catalysed by 3-oxoacyl-[acyl-carrier-protein] synthase II: fabF.
* 3-Oxohexadecanoyl-[acp] => (3R)-3-Hydroxypalmitoyl-[acyl-carrier protein]. (3R)-3-Hydroxypalmitoyl-[acyl-carrier protein] + NADP+ <=> 3-Oxohexadecanoyl-[acp] + NADPH + H+ (R04543, EC 1.1.1.100). Catalysed by 3-oxoacyl-[acyl-carrier protein] reductase: G7071_00170, G7071_13985, G7071_15285, G7071_15895.
* (6Z,9Z,12Z,15Z,18Z,21Z)-Tetracosahexaenoyl-CoA => (2E,6Z,9Z,12Z,15Z,18Z,21Z)-Tetracosaheptaenoyl-CoA. (6Z,9Z,12Z,15Z,18Z,21Z)-Tetracosahexaenoyl-CoA + Oxygen <=> (2E,6Z,9Z,12Z,15Z,18Z,21Z)-Tetracosaheptaenoyl-CoA + Hydrogen peroxide (R07934, EC 1.3.3.6). Catalysed by acyl-CoA oxidase: G7071_03010.
* (6Z,9Z,12Z,15Z,18Z)-Tetracosapentaenoyl-CoA => (2E,6Z,9Z,12Z,15Z,18Z)-Tetracosahexaenoyl-CoA. (6Z,9Z,12Z,15Z,18Z)-Tetracosapentaenoyl-CoA + Oxygen <=> (2E,6Z,9Z,12Z,15Z,18Z)-Tetracosahexaenoyl-CoA + Hydrogen peroxide (R07950, EC 1.3.3.6). Catalysed by acyl-CoA oxidase: G7071_03010.
* Hexadecanoic acid => Palmitoyl-CoA. ATP + Hexadecanoic acid + CoA <=> AMP + Palmitoyl-CoA + Diphosphate (R01280, EC 6.2.1.3). Catalysed by long-chain-fatty-acid---CoA ligase: G7071_02725, G7071_06745, G7071_11615, G7071_11685, G7071_13570, G7071_17010.
* Hexadecanoyl-[acp] => 3-Oxostearoyl-[acp]. Hexadecanoyl-[acp] + Malonyl-[acyl-carrier protein] <=> 3-Oxostearoyl-[acp] + Acyl-carrier protein + CO2 (R07762, EC 2.3.1.179). Catalysed by 3-oxoacyl-[acyl-carrier-protein] synthase II: fabF.
* 3-Oxostearoyl-[acp] => (3R)-3-Hydroxyoctadecanoyl-[acyl-carrier protein]. 3-Oxostearoyl-[acp] + NADPH + H+ <=> (3R)-3-Hydroxyoctadecanoyl-[acyl-carrier protein] + NADP+ (R07763, EC 1.1.1.100). Catalysed by 3-oxoacyl-[acyl-carrier protein] reductase: G7071_00170, G7071_13985, G7071_15285, G7071_15895.
* Links Octadecanoyl-[acyl-carrier protein] and Oleoyl-[acyl-carrier protein]. Octadecanoyl-[acyl-carrier protein] + 2 Reduced ferredoxin + Oxygen + 2 H+ <=> Oleoyl-[acyl-carrier protein] + 2 Oxidized ferredoxin + 2 H2O (R03370, EC 1.14.19.2). Catalysed by acyl-[acyl-carrier protein] desaturase: G7071_01760.
* Links Stearoyl-CoA and Oleoyl-CoA. Stearoyl-CoA + NADPH + H+ + Oxygen <=> Oleoyl-CoA + NADP+ + 2 H2O (R12048, EC 1.14.19.-). Catalysed by NADPH-dependent stearoyl-CoA 9-desaturase: G7071_06180; stearoyl-CoA 9-desaturase NADPH oxidoreductase: G7071_01455, G7071_06175.

## Modules complete in this genome
* beta-Oxidation, acyl-CoA synthesis (M00086)
* beta-Oxidation (M00087)

## Related pathways
* Citrate cycle (TCA cycle)
